One subsystem of Path2Models BMID000000142385, a genome-scale metabolic model of Ketogulonicigenium vulgare (strain WSH-001): 14 reactions and 20 genes.
The model assigns no subsystems; reactions are grouped by the KEGG pathway of their KEGG reaction, so a group may be only a fragment of its pathway. Arrows are two-way because the pipeline did not curate directions.

1. D-glucose-6-phosphate:NADP+ 1-oxidoreductase, EC 1.1.1.49
   H(+) + 6-O-phosphono-D-glucono-1,5-lactone + NADPH ⇌ NADP(+) + beta-D-glucose 6-phosphate(2-)  (intracellular)
   Genes: KVU_1124

2. 6-phospho-D-gluconate:NADP+ 2-oxidoreductase (decarboxylating), EC 1.1.1.-, 1.1.1.44
   CO(2) + D-ribulose 5-phosphate(2-) + NADPH ⇌ 6-phosphonatooxy-D-gluconate + NADP(+)  (intracellular)
   Genes: KVU_0365

3. Isocitrate:NADP+ oxidoreductase (decarboxylating), EC 1.1.1.42
   CO(2) + 2-oxoglutarate + NADPH ⇌ NADP(+) + isocitrate(3-)  (intracellular)
   Genes: KVU_1326

4. glutathione:NADP+ oxidoreductase, EC 1.6.4.2, 1.8.1.7
   H(+) + glutathione disulfide(2-) + NADPH ⇌ NADP(+) + 2 glutathione  (intracellular)
   Genes: KVU_0357

5. gamma-L-glutamyl-L-cysteine:glycine ligase (ADP-forming), EC 6.3.2.3
   H(+) + glutathione + ADP + phosphate ⇌ glycine + ATP + L-gamma-glutamyl-L-cysteinate(1-)  (intracellular)
   Genes: KVU_2586

6. L-glutamate:L-cysteine gamma-ligase (ADP-forming), EC 6.3.2.2
   H(+) + L-gamma-glutamyl-L-cysteinate(1-) + ADP + phosphate ⇌ ATP + L-cysteine zwitterion + L-glutamate  (intracellular)
   Genes: KVU_0138

7. L-cysteinylglycine dipeptidase, EC 3.4.11.1, 3.4.11.2, 3.4.11.23, 3.4.13.-, 3.4.13.18, 3.4.13.3
   H2O + L-cysteinylglycine ⇌ glycine + L-cysteine zwitterion  (intracellular)
   Genes: KVU_1205 or KVU_0034 or KVU_1146

8. R04951, EC 3.4.11.1, 3.4.11.2, 3.4.11.23, 3.4.13.-
   H2O + R-S-Cysteinylglycine ⇌ S-alkyl-L-cysteine + glycine  (intracellular)
   Genes: KVU_1205 or KVU_0034 or KVU_1146

9. (5-Glutamyl)-peptide:amino-acid 5-glutamyltransferase, EC 2.3.2.2
   H2O + R-S-Glutathione ⇌ H(+) + R-S-Cysteinylglycine + L-glutamate  (intracellular)
   Genes: KVU_1141 or KVU_1845 or KVU_PA0088 or KVU_PA0187 or KVU_PA0258

10. glutathione gamma-glutamylaminopeptidase, EC 2.3.2.2, 3.4.11.4, 3.4.19.13
   H2O + glutathione ⇌ L-cysteinylglycine + L-glutamate  (intracellular)
   Genes: KVU_1141 or KVU_1845 or KVU_PA0088 or KVU_PA0187 or KVU_PA0258

11. glutathione:L-amino-acid 5-glutamyltransferase, EC 2.3.2.2
   H(+) + an L-amino acid + glutathione ⇌ 5-L-glutamyl amino acid + L-cysteinylglycine  (intracellular)
   Genes: KVU_1141 or KVU_1845 or KVU_PA0088 or KVU_PA0187 or KVU_PA0258

12. 5-oxo-L-proline amidohydrolase (ATP-hydrolysing), EC 3.5.2.9
   2 H2O + ATP + 5-oxo-L-prolinate ⇌ H(+) + ADP + L-glutamate + phosphate  (intracellular)
   Genes: KVU_PB0036

13. RX:glutathione R-transferase, EC 2.5.1.18
   hexyl group + R-S-Glutathione ⇌ glutathione + RX  (intracellular)
   Genes: KVU_0423 or KVU_1621 or KVU_1768 or KVU_2556

14. L-ornithine carboxy-lyase (putrescine-forming), EC 4.1.1.17
   H(+) + L-ornithinium(1+) ⇌ putrescine + CO(2)  (intracellular)
   Genes: KVU_1200

Subsystem: Glutathione metabolism